One subsystem of 3D05 (sirno/niche_expansion_data), a genome-scale metabolic model of an organism or community that the file does not name: 3 reactions and 1 gene.
The model file names no subsystems; reactions are grouped by the subsystem or pathway that their identifiers have in BiGG, VMH, KEGG or MetaCyc, so a group may be only a fragment of its pathway.

1. FMN dependent monooxygenase  hexanesulfonate
   O2 + Flavin mononucleotide reduced + Hexanesulfonate -> FMN + H+ + H2O + Sulfite + Hexanal  (cytosol)

2. Sulfite reductase  NADPH2, EC 1.8.1.2
   4 H+ + 3 Nicotinamide adenine dinucleotide phosphate - reduced + Sulfite -> 3 H2O + Hydrogen sulfide + 3 Nicotinamide adenine dinucleotide phosphate  (cytosol)
   Genes: SEED_fig_53246_47_peg_2424

3. FMN dependent monooxygenase  taurine
   O2 + Taurine + Flavin mononucleotide reduced -> FMN + H+ + H2O + Sulfite + Aminoacetaldehyde  (cytosol)

Subsystem: Phosphate and sulfur